SRR9222324.asm1 (Gibbons-Lab/2021_microbiome_course_data): Polyprenyl Metabolism
Organism: an organism or community that the file does not name
6 reactions and 3 genes.
The model file names no subsystems; reactions are grouped by the subsystem or pathway that their identifiers have in BiGG, VMH, KEGG or MetaCyc, so a group may be only a fragment of its pathway.

1. HMEDS
   2-C-methyl-D-erythritol 2,4-cyclodiphosphate + 2 Reduced ferredoxin -> 2 Oxidized ferredoxin + H2O + Hmbpp c  (cytosol)
   Genes: k141_17_34

2. HMEDR
   2 H+ + Hmbpp c + NADH -> H2O + Isopentenyl diphosphate + NAD+  (cytosol)
   Genes: k141_39_377

3. Decaprenyl synthase (DPPS), EC 2.5.1.91
   Farnesyl diphosphate + 7 Isopentenyl diphosphate -> All trans Decaprenyl diphosphate + 7 Diphosphate  (cytosol)
   Genes: k141_17_38

4. Undecaprenyl-diphosphate synthase (UDPDPS)
   All trans Decaprenyl diphosphate + Isopentenyl diphosphate + H+ -> Diphosphate + Undecaprenyl diphosphate  (cytosol)
   Genes: k141_17_38

5. IPDPUDCT
   Geranylgeranyl diphosphate + 7 Isopentenyl diphosphate + H+ -> 7 Diphosphate + Undecaprenyl diphosphate  (cytosol)
   Genes: k141_17_38

6. 2C-methyl-D-erythritol 2,4 cyclodiphosphate dehydratase (MECDPDH)
   2-C-methyl-D-erythritol 2,4-cyclodiphosphate + H+ -> 1-hydroxy-2-methyl-2-(E)-butenyl 4-diphosphate + H2O  (cytosol)
   Genes: k141_17_34

Genes: k141_17_38, k141_39_377, k141_17_34